# Metabolic pathways - Bacillus thuringiensis serovar konkukian 97-27 (part 3 of 8)
KEGG pathway btk01100
Organism: Bacillus thuringiensis serovar konkukian 97-27 (Prokaryotes > Bacteria > Bacilli > Bacillus)
The steps and any description are KEGG's general ones. This genome's genes are matched to them by orthology.

Deoxyribonucleotide biosynthesis, ADP/GDP/CDP/UDP => dATP/dGTP/dCTP/dUTP (module M00053, complete in this genome)
6) dCDP <=> dCTP. ATP + dCDP <=> ADP + dCTP (R02326, EC 2.7.4.6). Catalysed by nucleoside-diphosphate kinase: ndk.
7) New starting compound: UDP <=> dUDP. dUDP + Thioredoxin disulfide + H2O <=> Thioredoxin + UDP (R02018, EC 1.17.4.1). Catalysed by ribonucleoside-diphosphate reductase alpha chain: nrdE; ribonucleoside-diphosphate reductase beta chain: nrdF.
8) dUDP <=> dUTP. ATP + dUDP <=> ADP + dUTP (R02331, EC 2.7.4.6). Catalysed by nucleoside-diphosphate kinase: ndk.

Siroheme biosynthesis, glutamyl-tRNA => siroheme (module M00846, complete in this genome)
1) L-Glutamyl-tRNA(Glu) <=> (S)-4-Amino-5-oxopentanoate. Reaction R04109 (hemA), as in step 1 of module M00926.
2) (S)-4-Amino-5-oxopentanoate <=> 5-Aminolevulinate. Reaction R02272 (gsaB, hemL), as in step 2 of module M00926.
3) 5-Aminolevulinate <=> Porphobilinogen. Reaction R00036 (hemB), as in step 3 of module M00926.
4) Porphobilinogen <=> Hydroxymethylbilane. Reaction R00084 (hemC), as in step 4 of module M00926.
5) Hydroxymethylbilane <=> Uroporphyrinogen III. Reaction R03165 (hemD, BT9727_1968), as in step 5 of module M00926.
6) Uroporphyrinogen III <=> Precorrin 2. 2 S-Adenosyl-L-methionine + Uroporphyrinogen III <=> 2 S-Adenosyl-L-homocysteine + Precorrin 2 (R03194, EC 2.1.1.107). Catalysed by uroporphyrin-III C-methyltransferase: cysG (BT9727_1308); uroporphyrinogen III methyltransferase / synthase: BT9727_1968.
7) Precorrin 2 <=> Sirohydrochlorin. Precorrin 2 + NAD+ <=> Sirohydrochlorin + NADH + H+ (R03947, EC 1.3.1.76). Catalysed by precorrin-2 dehydrogenase: cysG (BT9727_1310), BT9727_1966.
8) Sirohydrochlorin <=> Siroheme. Siroheme + 2 H+ <=> Fe2+ + Sirohydrochlorin (R02864, EC 4.99.1.4). Catalysed by sirohydrochlorin ferrochelatase: BT9727_1309.

PreQ1 biosynthesis, GTP => 7-Aminomethyl-7-deazaguanine (module M00988, complete in this genome)
1) GTP <=> Formamidopyrimidine nucleoside triphosphate. Reaction R00428 (mtrA), as in step 1 of module M00126.
2) Formamidopyrimidine nucleoside triphosphate <=> 2,5-Diaminopyrimidine nucleoside triphosphate. Reaction R05046 (mtrA), as in step 2 of module M00126.
3) 2,5-Diaminopyrimidine nucleoside triphosphate <=> 2,5-Diamino-6-(5'-triphosphoryl-3',4'-trihydroxy-2'-oxopentyl)-amino-4-oxopyrimidine. Reaction R05048 (mtrA), as in step 3 of module M00126.
4) 2,5-Diamino-6-(5'-triphosphoryl-3',4'-trihydroxy-2'-oxopentyl)-amino-4-oxopyrimidine <=> 7,8-Dihydroneopterin 3'-triphosphate. Reaction R04639 (mtrA), as in step 4 of module M00126.
5) 7,8-Dihydroneopterin 3'-triphosphate <=> 6-Carboxy-5,6,7,8-tetrahydropterin. 7,8-Dihydroneopterin 3'-triphosphate + H2O <=> 6-Carboxy-5,6,7,8-tetrahydropterin + Acetaldehyde + Triphosphate (R09959, EC 4.1.2.50). Catalysed by 6-pyruvoyltetrahydropterin/6-carboxytetrahydropterin synthase: ygcM (BT9727_1231).
6) 6-Carboxy-5,6,7,8-tetrahydropterin <=> 7-Carboxy-7-carbaguanine. 6-Carboxy-5,6,7,8-tetrahydropterin <=> 7-Carboxy-7-carbaguanine + Ammonia (R10002, EC 4.3.99.3). Catalysed by 7-carboxy-7-deazaguanine synthase: BT9727_1232.
7) 7-Carboxy-7-carbaguanine <=> 7-Cyano-7-carbaguanine. 2 ATP + Ammonia + 7-Carboxy-7-carbaguanine <=> 2 AMP + 2 Diphosphate + 7-Cyano-7-carbaguanine (R09978, EC 6.3.4.20). Catalysed by 7-cyano-7-deazaguanine synthase: BT9727_1230.
8) 7-Cyano-7-carbaguanine <=> 7-Aminomethyl-7-carbaguanine. 7-Aminomethyl-7-carbaguanine + 2 NADP+ <=> 7-Cyano-7-carbaguanine + 2 NADPH + 2 H+ (R07605, EC 1.7.1.13). Catalysed by 7-cyano-7-deazaguanine reductase: folE (BT9727_1233).

Methylcitrate cycle (module M00982, complete in this genome)
1) Oxaloacetate + Propanoyl-CoA <=> 2-Methylcitrate. 2-Methylcitrate + CoA <=> Propanoyl-CoA + Oxaloacetate + H2O (R00931, EC 2.3.3.5). Catalysed by 2-methylcitrate synthase: citZ.
2) 2-Methylcitrate <=> 2-Methyl-trans-aconitate. Reaction R11263. No gene is listed for this step.
3) 2-Methyl-trans-aconitate <=> (Z)-But-2-ene-1,2,3-tricarboxylate. Reaction R11264. No gene is listed for this step.
* Alternative to steps 2-3: 2-Methylcitrate <=> (Z)-But-2-ene-1,2,3-tricarboxylate. 2-Methylcitrate <=> (Z)-But-2-ene-1,2,3-tricarboxylate + H2O (R04424, EC 4.2.1.79). Catalysed by 2-methylcitrate dehydratase: mmgE (BT9727_2126).
4) (Z)-But-2-ene-1,2,3-tricarboxylate <=> (2S,3R)-3-Hydroxybutane-1,2,3-tricarboxylate. (2S,3R)-3-Hydroxybutane-1,2,3-tricarboxylate <=> (Z)-But-2-ene-1,2,3-tricarboxylate + H2O (R04425, EC 4.2.1.99). Catalysed by aconitate hydratase A / 2-methylisocitrate dehydratase: citB.
5) (2S,3R)-3-Hydroxybutane-1,2,3-tricarboxylate <=> Succinate. (2S,3R)-3-Hydroxybutane-1,2,3-tricarboxylate <=> Pyruvate + Succinate (R00409, EC 4.1.3.30). Catalysed by isocitrate/methylisocitrate lyase: aceA (BT9727_1027); methylisocitrate lyase: prpB (BT9727_2127).
6) Succinate <=> Fumarate. Reaction R02164 (BT9727_4252, sdhB, sdhC), as in step 8 of module M00009.
7) Fumarate <=> (S)-Malate. Reaction R01082 (fumA, fumC), as in step 9 of module M00009.
8) (S)-Malate <=> Oxaloacetate. Reaction R00342 (mdh), as in step 10 of module M00009. Alternatively: Reaction R00361 (mqo), as in step 10 of module M00009.

Shikimate pathway, phosphoenolpyruvate + erythrose-4P => chorismate (module M00022, complete in this genome)
1) Phosphoenolpyruvate + D-Erythrose 4-phosphate <=> 2-Dehydro-3-deoxy-D-arabino-heptonate 7-phosphate. Phosphoenolpyruvate + D-Erythrose 4-phosphate + H2O <=> 2-Dehydro-3-deoxy-D-arabino-heptonate 7-phosphate + Orthophosphate (R01826, EC 2.5.1.54). Catalysed by 3-deoxy-7-phosphoheptulonate synthase / chorismate mutase: aroA (BT9727_2698).
2) 2-Dehydro-3-deoxy-D-arabino-heptonate 7-phosphate <=> 3-Dehydroquinate. 2-Dehydro-3-deoxy-D-arabino-heptonate 7-phosphate <=> 3-Dehydroquinate + Orthophosphate (R03083, EC 4.2.3.4). Catalysed by 3-dehydroquinate synthase: aroB (BT9727_1399).
3) 3-Dehydroquinate <=> 3-Dehydroshikimate. 3-Dehydroquinate <=> 3-Dehydroshikimate + H2O (R03084, EC 4.2.1.10). Catalysed by 3-dehydroquinate dehydratase II: aroQ (BT9727_3941).
4) 3-Dehydroshikimate <=> Shikimate. Shikimate + NADP+ <=> 3-Dehydroshikimate + NADPH + H+ (R02413, EC 1.1.1.25). Catalysed by shikimate dehydrogenase: aroE (BT9727_4070).
5) Shikimate <=> Shikimate 3-phosphate. ATP + Shikimate <=> ADP + Shikimate 3-phosphate (R02412, EC 2.7.1.71). Catalysed by shikimate kinase: aroK (BT9727_3977).
6) Shikimate 3-phosphate <=> 5-O-(1-Carboxyvinyl)-3-phosphoshikimate. Phosphoenolpyruvate + Shikimate 3-phosphate <=> Orthophosphate + 5-O-(1-Carboxyvinyl)-3-phosphoshikimate (R03460, EC 2.5.1.19). Catalysed by 3-phosphoshikimate 1-carboxyvinyltransferase: aroA (BT9727_2694).
7) 5-O-(1-Carboxyvinyl)-3-phosphoshikimate <=> Chorismate. 5-O-(1-Carboxyvinyl)-3-phosphoshikimate <=> Chorismate + Orthophosphate (R01714, EC 4.2.3.5). Catalysed by chorismate synthase: aroC (BT9727_1398), aroF (BT9727_2697).

UDP-MurNAc biosynthesis, Fru-6P => UDP-MurNAc (module M00995, complete in this genome)
1) D-Fructose 6-phosphate <=> D-Glucosamine 6-phosphate. L-Glutamine + D-Fructose 6-phosphate <=> L-Glutamate + D-Glucosamine 6-phosphate (R00768, EC 2.6.1.16). Catalysed by glutamine---fructose-6-phosphate transaminase (isomerizing): glmS (BT9727_0153).
2) D-Glucosamine 6-phosphate <=> alpha-D-Glucosamine 1-phosphate. alpha-D-Glucosamine 1-phosphate <=> D-Glucosamine 6-phosphate (R02060, EC 5.4.2.10). Catalysed by phosphoglucosamine mutase: glmM (BT9727_0152).
3) alpha-D-Glucosamine 1-phosphate <=> N-Acetyl-alpha-D-glucosamine 1-phosphate. Acetyl-CoA + alpha-D-Glucosamine 1-phosphate <=> CoA + N-Acetyl-alpha-D-glucosamine 1-phosphate (R05332, EC 2.3.1.157). Catalysed by bifunctional UDP-N-acetylglucosamine pyrophosphorylase / glucosamine-1-phosphate N-acetyltransferase: gcaD (BT9727_0044).
4) N-Acetyl-alpha-D-glucosamine 1-phosphate <=> UDP-N-acetyl-alpha-D-glucosamine. UTP + N-Acetyl-alpha-D-glucosamine 1-phosphate <=> Diphosphate + UDP-N-acetyl-alpha-D-glucosamine (R00416, EC 2.7.7.23). Catalysed by bifunctional UDP-N-acetylglucosamine pyrophosphorylase / glucosamine-1-phosphate N-acetyltransferase: gcaD.
5) UDP-N-acetyl-alpha-D-glucosamine <=> UDP-N-acetyl-3-(1-carboxyvinyl)-D-glucosamine. Phosphoenolpyruvate + UDP-N-acetyl-alpha-D-glucosamine <=> UDP-N-acetyl-3-(1-carboxyvinyl)-D-glucosamine + Orthophosphate (R00660, EC 2.5.1.7). Catalysed by UDP-N-acetylglucosamine 1-carboxyvinyltransferase: murA (BT9727_4969), murA2 (BT9727_5018).
6) UDP-N-acetyl-3-(1-carboxyvinyl)-D-glucosamine <=> UDP-N-acetylmuramate. UDP-N-acetylmuramate + NAD+ <=> UDP-N-acetyl-3-(1-carboxyvinyl)-D-glucosamine + NADH + H+ (R03191, EC 1.3.1.98). Catalysed by UDP-N-acetylmuramate dehydrogenase: murB (BT9727_3651), murB (BT9727_4778). Alternatively: UDP-N-acetylmuramate + NADP+ <=> UDP-N-acetyl-3-(1-carboxyvinyl)-D-glucosamine + NADPH + H+ (R03192, EC 1.3.1.98). Catalysed by UDP-N-acetylmuramate dehydrogenase: murB.

Tryptophan biosynthesis, chorismate => tryptophan (module M00023, complete in this genome)
1) Chorismate <=> Anthranilate. Chorismate + Ammonia <=> Anthranilate + Pyruvate + H2O (R00985, EC 4.1.3.27). Catalysed by anthranilate synthase component I: trpE (BT9727_1136); anthranilate synthase component II: pabA (BT9727_1137). Alternatively: Chorismate + L-Glutamine <=> Anthranilate + Pyruvate + L-Glutamate (R00986, EC 4.1.3.27). Catalysed by anthranilate synthase component I: trpE; anthranilate synthase component II: pabA.
2) Anthranilate <=> N-(5-Phospho-D-ribosyl)anthranilate. N-(5-Phospho-D-ribosyl)anthranilate + Diphosphate <=> Anthranilate + 5-Phospho-alpha-D-ribose 1-diphosphate (R01073, EC 2.4.2.18). Catalysed by anthranilate phosphoribosyltransferase: trpD (BT9727_1138).
3) N-(5-Phospho-D-ribosyl)anthranilate <=> 1-(2-Carboxyphenylamino)-1-deoxy-D-ribulose 5-phosphate (R03509, EC 5.3.1.24). Catalysed by phosphoribosylanthranilate isomerase: trpF (BT9727_1140).
4) 1-(2-Carboxyphenylamino)-1-deoxy-D-ribulose 5-phosphate <=> Indoleglycerol phosphate. 1-(2-Carboxyphenylamino)-1-deoxy-D-ribulose 5-phosphate <=> Indoleglycerol phosphate + CO2 + H2O (R03508, EC 4.1.1.48). Catalysed by indole-3-glycerol phosphate synthase: trpC (BT9727_1139).
5) Indoleglycerol phosphate <=> L-Tryptophan. L-Serine + Indoleglycerol phosphate <=> L-Tryptophan + D-Glyceraldehyde 3-phosphate + H2O (R02722, EC 4.2.1.20). Catalysed by tryptophan synthase alpha chain: trpA (BT9727_1142); tryptophan synthase beta chain: trpB (BT9727_1141).

Ornithine biosynthesis, glutamate => ornithine (module M00028, complete in this genome)
1) L-Glutamate <=> N-Acetyl-L-glutamate. Acetyl-CoA + L-Glutamate <=> CoA + N-Acetyl-L-glutamate (R00259, EC 2.3.1.1). Catalysed by amino-acid N-acetyltransferase: BT9727_0740; glutamate N-acetyltransferase / amino-acid N-acetyltransferase: argJ (BT9727_3878).
2) N-Acetyl-L-glutamate <=> N-Acetyl-L-glutamate 5-phosphate. ATP + N-Acetyl-L-glutamate <=> ADP + N-Acetyl-L-glutamate 5-phosphate (R02649, EC 2.7.2.8). Catalysed by acetylglutamate kinase: argB (BT9727_3877).
3) N-Acetyl-L-glutamate 5-phosphate <=> N-Acetyl-L-glutamate 5-semialdehyde. N-Acetyl-L-glutamate 5-semialdehyde + Orthophosphate + NADP+ <=> N-Acetyl-L-glutamate 5-phosphate + NADPH + H+ (R03443, EC 1.2.1.38). Catalysed by N-acetyl-gamma-glutamyl-phosphate reductase: argC (BT9727_3879).
4) N-Acetyl-L-glutamate 5-semialdehyde <=> N-Acetylornithine. N-Acetylornithine + 2-Oxoglutarate <=> N-Acetyl-L-glutamate 5-semialdehyde + L-Glutamate (R02283, EC 2.6.1.11). Catalysed by acetylornithine/N-succinyldiaminopimelate aminotransferase: argD (BT9727_2763), argD (BT9727_3876).
5) N-Acetylornithine <=> L-Ornithine. N-Acetylornithine + H2O <=> Acetate + L-Ornithine (R00669, EC 3.5.1.16). Catalysed by acetylornithine deacetylase: argE (BT9727_2080). Alternatively: N-Acetylornithine + L-Glutamate <=> L-Ornithine + N-Acetyl-L-glutamate (R02282, EC 2.3.1.35). Catalysed by glutamate N-acetyltransferase / amino-acid N-acetyltransferase: argJ.

Glyoxylate cycle (module M00012, complete in this genome)
1) Acetyl-CoA + Oxaloacetate <=> Citrate. Reaction R00351 (mmgD, citZ), as in step 1 of module M00009.
2) Citrate <=> cis-Aconitate. Reaction R01325 (citB), as in step 2 of module M00009.
3) cis-Aconitate <=> Isocitrate. Reaction R01900 (citB), as in step 2 of module M00009.
4) Isocitrate <=> Glyoxylate. Isocitrate <=> Succinate + Glyoxylate (R00479, EC 4.1.3.1). Catalysed by isocitrate/methylisocitrate lyase: aceA.
5) Acetyl-CoA + Glyoxylate <=> (S)-Malate. (S)-Malate + CoA <=> Acetyl-CoA + H2O + Glyoxylate (R00472, EC 2.3.3.9). Catalysed by malate synthase: aceB (BT9727_1026).
6) (S)-Malate <=> Oxaloacetate. Reaction R00342 (mdh), as in step 10 of module M00009.

Cysteine biosynthesis, methionine => cysteine (module M00609, complete in this genome)
1) L-Methionine <=> S-Adenosyl-L-methionine. Reaction R00177 (metK), as in step 1 of module M00034.
2) S-Adenosyl-L-methionine <=> S-Adenosyl-L-homocysteine (R10404, EC 2.1.1.-). Catalysed by putative AdoMet-dependent methyltransferase: BT9727_4108.
3) S-Adenosyl-L-homocysteine <=> S-Ribosyl-L-homocysteine. S-Adenosyl-L-homocysteine + H2O <=> S-Ribosyl-L-homocysteine + Adenine (R00194, EC 3.2.2.9). Catalysed by adenosylhomocysteine nucleosidase: pfs, mtnA.
4) S-Ribosyl-L-homocysteine <=> L-Homocysteine. S-Ribosyl-L-homocysteine <=> (S)-4,5-Dihydroxypentane-2,3-dione + L-Homocysteine (R01291, EC 4.4.1.21). Catalysed by S-ribosylhomocysteine lyase: luxS (BT9727_4525).
5) L-Homocysteine <=> L-Cystathionine. O-Acetyl-L-serine + L-Homocysteine <=> L-Cystathionine + Acetate (R10305, EC 2.5.1.134). Catalysed by cystathionine beta-synthase (O-acetyl-L-serine): cysM (BT9727_4106).
6) L-Cystathionine <=> L-Cysteine. L-Cystathionine + H2O <=> L-Cysteine + Ammonia + 2-Oxobutanoate (R01001, EC 4.4.1.1). Catalysed by cystathionine gamma-lyase / homocysteine desulfhydrase: metC (BT9727_4105).

Petrobactin biosynthesis, spermidine => petrobactin (module M01060, complete in this genome)
1) 3-Dehydroshikimate <=> 3,4-Dihydroxybenzoate. 3-Dehydroshikimate <=> 3,4-Dihydroxybenzoate + H2O (R01627, EC 4.2.1.118). Catalysed by 3-dehydroshikimate dehydratase: BT9727_1817.
2) 3,4-Dihydroxybenzoate <=> (3,4-Dihydroxybenzoyl)adenylate. ATP + 3,4-Dihydroxybenzoate <=> Diphosphate + (3,4-Dihydroxybenzoyl)adenylate (R12576, EC 6.2.1.62). Catalysed by 3,4-dihydroxybenzoate---[aryl-carrier protein] ligase: BT9727_1814.
3) (3,4-Dihydroxybenzoyl)adenylate <=> 3,4-Dihydroxybenzoyl-[aryl-carrier protein]. (3,4-Dihydroxybenzoyl)adenylate + Aryl-carrier protein <=> AMP + 3,4-Dihydroxybenzoyl-[aryl-carrier protein] (R12577, EC 6.2.1.62). Catalysed by 3,4-dihydroxybenzoate---[aryl-carrier protein] ligase: BT9727_1814.
4) New starting compound: Spermidine + Citrate <=> N-Citryl-spermidine. Spermidine + Citrate + ATP <=> N-Citryl-spermidine + AMP + Diphosphate (R12596, EC 6.3.2.-). Catalysed by spermidine-citrate ligase: BT9727_1812.
5) N-Citryl-spermidine <=> N8,N'8-Citryl-bis(spermidine). N-Citryl-spermidine + Spermidine + ATP <=> N8,N'8-Citryl-bis(spermidine) + AMP + Diphosphate (R12598, EC 6.3.2.-). Catalysed by 3,4-dihydroxybenzoyl-citryl-spermidine/N-citryl-spermidine--spermidine ligase: BT9727_1813.
6) N8,N'8-Citryl-bis(spermidine) <=> N1-(3,4-Dihydroxybenzoyl)-N8,N'8-citryl-bis(spermidine). N8,N'8-Citryl-bis(spermidine) + 3,4-Dihydroxybenzoyl-[aryl-carrier protein] <=> N1-(3,4-Dihydroxybenzoyl)-N8,N'8-citryl-bis(spermidine) + Aryl-carrier protein (R12600). Catalysed by petrobactin synthase: BT9727_1816.
7) From the product of step 4: N-Citryl-spermidine + 3,4-Dihydroxybenzoyl-[aryl-carrier protein] <=> N1-(3,4-Dihydroxybenzoyl)-N8-citryl spermidine. N-Citryl-spermidine + 3,4-Dihydroxybenzoyl-[aryl-carrier protein] <=> N1-(3,4-Dihydroxybenzoyl)-N8-citryl spermidine + Aryl-carrier protein (R12597). Catalysed by petrobactin synthase: BT9727_1816.
8) N1-(3,4-Dihydroxybenzoyl)-N8-citryl spermidine <=> N1-(3,4-Dihydroxybenzoyl)-N8,N'8-citryl-bis(spermidine). N1-(3,4-Dihydroxybenzoyl)-N8-citryl spermidine + Spermidine + ATP <=> N1-(3,4-Dihydroxybenzoyl)-N8,N'8-citryl-bis(spermidine) + AMP + Diphosphate (R12599, EC 6.3.2.-). Catalysed by 3,4-dihydroxybenzoyl-citryl-spermidine/N-citryl-spermidine--spermidine ligase: BT9727_1813.
9) N1-(3,4-Dihydroxybenzoyl)-N8,N'8-citryl-bis(spermidine) <=> Petrobactin. N1-(3,4-Dihydroxybenzoyl)-N8,N'8-citryl-bis(spermidine) + 3,4-Dihydroxybenzoyl-[aryl-carrier protein] <=> Petrobactin + Aryl-carrier protein (R12601). Catalysed by petrobactin synthase: BT9727_1816.

Guanine ribonucleotide biosynthesis, IMP => GDP,GTP (module M00050, complete in this genome)
1) IMP <=> Xanthosine 5'-phosphate. IMP + NAD+ + H2O <=> Xanthosine 5'-phosphate + NADH + H+ (R01130, EC 1.1.1.205). Catalysed by IMP dehydrogenase: guaB (BT9727_0009).
2) Xanthosine 5'-phosphate <=> GMP. ATP + Xanthosine 5'-phosphate + Ammonia <=> AMP + Diphosphate + GMP (R01230, EC 6.3.5.2). Catalysed by GMP synthase (glutamine-hydrolysing): guaA (BT9727_0240). Alternatively: ATP + Xanthosine 5'-phosphate + L-Glutamine + H2O <=> AMP + Diphosphate + GMP + L-Glutamate (R01231, EC 6.3.5.2). Catalysed by GMP synthase (glutamine-hydrolysing): guaA.
3) GMP <=> GDP. ATP + GMP <=> ADP + GDP (R00332, EC 2.7.4.8). Catalysed by guanylate kinase: gmk (BT9727_3612).
4) GDP <=> GTP. ATP + GDP <=> ADP + GTP (R00330, EC 2.7.4.6). Catalysed by nucleoside-diphosphate kinase: ndk.

Pyrimidine ribonucleotide biosynthesis, UMP => UDP/UTP,CDP/CTP (module M00052, complete in this genome)
1) UMP <=> UDP. ATP + UMP <=> ADP + UDP (R00158, EC 2.7.4.22). Catalysed by uridylate kinase: pyrH (BT9727_1647), smbA (BT9727_3566).
2) UDP <=> UTP. ATP + UDP <=> ADP + UTP (R00156, EC 2.7.4.6). Catalysed by nucleoside-diphosphate kinase: ndk.
3) UTP <=> CTP. ATP + UTP + Ammonia <=> ADP + Orthophosphate + CTP (R00571, EC 6.3.4.2). Catalysed by CTP synthase: ctrA (BT9727_5022). Alternatively: ATP + UTP + L-Glutamine + H2O <=> ADP + Orthophosphate + CTP + L-Glutamate (R00573, EC 6.3.4.2). Catalysed by CTP synthase: ctrA.
4) CTP <=> CDP. ATP + CDP <=> ADP + CTP (R00570, EC 2.7.4.6). Catalysed by nucleoside-diphosphate kinase: ndk.

NAD biosynthesis, aspartate => quinolinate => NAD (module M00115, complete in this genome)
1) L-Aspartate <=> Iminoaspartate. L-Aspartate + Oxygen <=> Iminoaspartate + Hydrogen peroxide (R00481, EC 1.4.3.16). Catalysed by L-aspartate oxidase: nadB (BT9727_4164).
2) Iminoaspartate <=> Quinolinate. Quinolinate + 2 H2O + Orthophosphate <=> Iminoaspartate + Glycerone phosphate (R04292, EC 2.5.1.72). Catalysed by quinolinate synthase: nadA (BT9727_4162).
3) Quinolinate <=> Nicotinate D-ribonucleotide. Nicotinate D-ribonucleotide + Diphosphate + CO2 <=> Quinolinate + 5-Phospho-alpha-D-ribose 1-diphosphate (R03348, EC 2.4.2.19). Catalysed by nicotinate-nucleotide pyrophosphorylase (carboxylating): nadC (BT9727_4163).
4) Nicotinate D-ribonucleotide <=> Deamino-NAD+. ATP + Nicotinate D-ribonucleotide <=> Diphosphate + Deamino-NAD+ (R03005, EC 2.7.7.18). Catalysed by nicotinate-nucleotide adenylyltransferase: nadD (BT9727_4068).
5) Deamino-NAD+ <=> NAD+. ATP + Deamino-NAD+ + Ammonia <=> AMP + Diphosphate + NAD+ (R00189, EC 6.3.1.5). Catalysed by NAD+ synthase: nadE (BT9727_1826).

Pantothenate biosynthesis, valine/L-aspartate => pantothenate (module M00119, complete in this genome)
1) L-Valine <=> 3-Methyl-2-oxobutanoic acid. Reaction R01214 (ilvE), as in step 5 of module M00019.
2) 3-Methyl-2-oxobutanoic acid <=> 2-Dehydropantoate. 5,10-Methylenetetrahydrofolate + 3-Methyl-2-oxobutanoic acid + H2O <=> Tetrahydrofolate + 2-Dehydropantoate (R01226, EC 2.1.2.11). Catalysed by 3-methyl-2-oxobutanoate hydroxymethyltransferase: panB (BT9727_1421).
3) 2-Dehydropantoate <=> (R)-Pantoate. (R)-Pantoate + NADP+ <=> 2-Dehydropantoate + NADPH + H+ (R02472, EC 1.1.1.169). Catalysed by 2-dehydropantoate 2-reductase: panE (BT9727_1723), panE (BT9727_3662).
4) New starting compound: L-Aspartate <=> beta-Alanine. L-Aspartate <=> beta-Alanine + CO2 (R00489, EC 4.1.1.11). Catalysed by aspartate 1-decarboxylase: panD (BT9727_1423).
5) (R)-Pantoate + beta-Alanine <=> Pantothenate. ATP + (R)-Pantoate + beta-Alanine <=> AMP + Diphosphate + Pantothenate (R02473, EC 6.3.2.1). Catalysed by pantoate--beta-alanine ligase: panC (BT9727_1422).

Coenzyme A biosynthesis, pantothenate => CoA (module M00120, complete in this genome)
1) Pantothenate <=> D-4'-Phosphopantothenate. ATP + Pantothenate <=> ADP + D-4'-Phosphopantothenate (R03018, EC 2.7.1.33). Catalysed by type III pantothenate kinase: BT9727_0061; type II pantothenate kinase: BT9727_2652.
2) D-4'-Phosphopantothenate <=> (R)-4'-Phosphopantothenoyl-L-cysteine. CTP + D-4'-Phosphopantothenate + L-Cysteine <=> CMP + Diphosphate + (R)-4'-Phosphopantothenoyl-L-cysteine (R04231, EC 6.3.2.5). Catalysed by phosphopantothenoylcysteine decarboxylase / phosphopantothenate---cysteine ligase: dfp (BT9727_3610).
3) (R)-4'-Phosphopantothenoyl-L-cysteine <=> Pantetheine 4'-phosphate. (R)-4'-Phosphopantothenoyl-L-cysteine <=> Pantetheine 4'-phosphate + CO2 (R03269, EC 4.1.1.36). Catalysed by phosphopantothenoylcysteine decarboxylase / phosphopantothenate---cysteine ligase: dfp.
4) Pantetheine 4'-phosphate <=> Dephospho-CoA. ATP + Pantetheine 4'-phosphate <=> Diphosphate + Dephospho-CoA (R03035, EC 2.7.7.3). Catalysed by pantetheine-phosphate adenylyltransferase: coaD (BT9727_3671).
5) Dephospho-CoA <=> CoA. ATP + Dephospho-CoA <=> ADP + CoA (R00130, EC 2.7.1.24). Catalysed by dephospho-CoA kinase: coaE (BT9727_4314).

Biotin biosynthesis, pimeloyl-ACP/CoA => biotin (module M00123, complete in this genome)
1) Pimeloyl-[acyl-carrier protein] <=> 8-Amino-7-oxononanoate. Pimeloyl-[acyl-carrier protein] + L-Alanine <=> 8-Amino-7-oxononanoate + Acyl-carrier protein + CO2 (R10124, EC 2.3.1.47). Catalysed by 8-amino-7-oxononanoate synthase: bioF (BT9727_3859).
2) New starting compound: Pimeloyl-CoA <=> 8-Amino-7-oxononanoate. Pimeloyl-CoA + L-Alanine <=> 8-Amino-7-oxononanoate + CoA + CO2 (R03210, EC 2.3.1.47). Catalysed by 8-amino-7-oxononanoate synthase: bioF.
3) 8-Amino-7-oxononanoate <=> 7,8-Diaminononanoate. S-Adenosyl-L-methionine + 8-Amino-7-oxononanoate <=> S-Adenosyl-4-methylthio-2-oxobutanoate + 7,8-Diaminononanoate (R03231, EC 2.6.1.62). Catalysed by adenosylmethionine---8-amino-7-oxononanoate aminotransferase: bioA (BT9727_3861).
4) 7,8-Diaminononanoate <=> Dethiobiotin. ATP + 7,8-Diaminononanoate + CO2 <=> ADP + Orthophosphate + Dethiobiotin (R03182, EC 6.3.3.3). Catalysed by dethiobiotin synthetase: bioD (BT9727_3860).
5) Dethiobiotin <=> Biotin. Dethiobiotin + Sulfur donor + 2 S-Adenosyl-L-methionine + 2 e- + 2 H+ <=> Biotin + 2 L-Methionine + 2 5'-Deoxyadenosine (R01078, EC 2.8.1.6). Catalysed by biotin synthase: bioB (BT9727_3856).

Molybdenum cofactor biosynthesis, GTP => molybdenum cofactor (module M00880, complete in this genome)
1) GTP <=> (8S)-3',8-Cyclo-7,8-dihydroguanosine 5'-triphosphate. GTP + S-Adenosyl-L-methionine + Reduced acceptor <=> (8S)-3',8-Cyclo-7,8-dihydroguanosine 5'-triphosphate + 5'-Deoxyadenosine + L-Methionine + Acceptor (R09394, EC 4.1.99.22). Catalysed by GTP 3',8-cyclase: moaA (BT9727_1959), moaA (BT9727_3327), moaA (BT9727_4457).
2) (8S)-3',8-Cyclo-7,8-dihydroguanosine 5'-triphosphate <=> Precursor Z. (8S)-3',8-Cyclo-7,8-dihydroguanosine 5'-triphosphate + H2O <=> Precursor Z + Diphosphate (R11372, EC 4.6.1.17). Catalysed by cyclic pyranopterin monophosphate synthase: moaC (BT9727_4455).
3) Precursor Z <=> Molybdopterin. Precursor Z + 2 Thiocarboxy-[sulfur-carrier protein] <=> Molybdopterin + 2 Sulfur-carrier protein (R09395, EC 2.8.1.12). Catalysed by molybdopterin synthase catalytic subunit: moaE (BT9727_1962), moaE (BT9727_3323), moaE (BT9727_4452).
4) Molybdopterin <=> Adenylated molybdopterin. ATP + Molybdopterin <=> Diphosphate + Adenylated molybdopterin (R09726, EC 2.7.7.75). Catalysed by molybdopterin adenylyltransferase: mobB (BT9727_4497).
5) Adenylated molybdopterin <=> Molybdoenzyme molybdenum cofactor. Adenylated molybdopterin + Molybdate <=> Molybdoenzyme molybdenum cofactor + AMP + H2O (R09735, EC 2.10.1.1). Catalysed by molybdopterin molybdotransferase: moeA (BT9727_1961), moeA (BT9727_3324), moeA (BT9727_4454).

Adenine ribonucleotide biosynthesis, IMP => ADP,ATP (module M00049, complete in this genome)
1) IMP <=> N6-(1,2-Dicarboxyethyl)-AMP. GTP + IMP + L-Aspartate <=> GDP + Orthophosphate + N6-(1,2-Dicarboxyethyl)-AMP (R01135, EC 6.3.4.4). Catalysed by adenylosuccinate synthase: purA (BT9727_5148).
2) N6-(1,2-Dicarboxyethyl)-AMP <=> AMP. N6-(1,2-Dicarboxyethyl)-AMP <=> Fumarate + AMP (R01083, EC 4.3.2.2). Catalysed by adenylosuccinate lyase: purB.
3) AMP <=> ADP. ATP + AMP <=> 2 ADP (R00127, EC 2.7.4.3). Catalysed by adenylate kinase: adk (BT9727_0127).
4) ADP <=> ATP. ATP + NDP <=> ADP + Nucleoside triphosphate (R00331, EC 2.7.4.6). Catalysed by nucleoside-diphosphate kinase: ndk.

Polyamine biosynthesis, arginine => agmatine => putrescine => spermidine (module M00133, complete in this genome)
1) L-Arginine <=> Agmatine. L-Arginine <=> Agmatine + CO2 (R00566, EC 4.1.1.19). Catalysed by arginine decarboxylase: cad (BT9727_3707).
2) Agmatine <=> Putrescine. Agmatine + H2O <=> Putrescine + Urea (R01157, EC 3.5.3.11). Catalysed by agmatinase: speB (BT9727_5050).
3) New starting compound: S-Adenosyl-L-methionine <=> S-Adenosylmethioninamine. Reaction R00178 (speD), as in step 2 of module M00034.
4) S-Adenosylmethioninamine + Putrescine <=> Spermidine. Reaction R01920 (speE), as in step 3 of module M00034.

C1-unit interconversion, prokaryotes (module M00140, complete in this genome)
1) Tetrahydrofolate <=> 5,10-Methylenetetrahydrofolate. 5,10-Methylenetetrahydrofolate + Glycine + H2O <=> Tetrahydrofolate + L-Serine (R00945, EC 2.1.2.1). Catalysed by glycine hydroxymethyltransferase: glyA (BT9727_4998).
2) 5,10-Methylenetetrahydrofolate <=> 5,10-Methenyltetrahydrofolate. 5,10-Methylenetetrahydrofolate + NADP+ <=> 5,10-Methenyltetrahydrofolate + NADPH (R01220, EC 1.5.1.5). Catalysed by methylenetetrahydrofolate dehydrogenase (NADP+) / methenyltetrahydrofolate cyclohydrolase: folD (BT9727_3923).
3) 5,10-Methenyltetrahydrofolate <=> 10-Formyltetrahydrofolate. 5,10-Methenyltetrahydrofolate + H2O <=> 10-Formyltetrahydrofolate + H+ (R01655, EC 3.5.4.9). Catalysed by methylenetetrahydrofolate dehydrogenase (NADP+) / methenyltetrahydrofolate cyclohydrolase: folD.
4) 10-Formyltetrahydrofolate <=> Tetrahydrofolate. Tetrahydrofolate + Formate + ATP <=> ADP + Orthophosphate + 10-Formyltetrahydrofolate (R00943, EC 6.3.4.3). Catalysed by formate--tetrahydrofolate ligase: fhs (BT9727_1938).

Histidine degradation, histidine => N-formiminoglutamate => glutamate (module M00045, complete in this genome)
1) L-Histidine <=> Urocanate. L-Histidine <=> Urocanate + Ammonia (R01168, EC 4.3.1.3). Catalysed by histidine ammonia-lyase: hutH (BT9727_3405).
2) Urocanate <=> 4-Imidazolone-5-propanoate. 4-Imidazolone-5-propanoate <=> Urocanate + H2O (R02914, EC 4.2.1.49). Catalysed by urocanate hydratase: hutU (BT9727_3404).
3) 4-Imidazolone-5-propanoate <=> N-Formimino-L-glutamate. 4-Imidazolone-5-propanoate + H2O <=> N-Formimino-L-glutamate (R02288, EC 3.5.2.7). Catalysed by imidazolonepropionase: hutI (BT9727_3403).
4) N-Formimino-L-glutamate <=> N-Formyl-L-glutamate. Reaction R02286. No gene is listed for this step.
5) N-Formyl-L-glutamate <=> L-Glutamate. Reaction R00525. No gene is listed for this step.
* Alternative to steps 4-5: N-Formimino-L-glutamate <=> L-Glutamate. N-Formimino-L-glutamate + H2O <=> L-Glutamate + Formamide (R02285, EC 3.5.3.8). Catalysed by formiminoglutamase: hutG (BT9727_3402).

Glycine cleavage system (module M00621, complete in this genome)
1) Glycine + Lipoylprotein <=> [Protein]-S8-aminomethyldihydrolipoyllysine + CO2 (R03425, EC 1.4.4.2). Catalysed by glycine cleavage system P protein (glycine dehydrogenase) subunit 1: BT9727_3970; glycine cleavage system P protein (glycine dehydrogenase) subunit 2: BT9727_3969.
2) [Protein]-S8-aminomethyldihydrolipoyllysine + Tetrahydrofolate <=> Dihydrolipoylprotein + 5,10-Methylenetetrahydrofolate + Ammonia (R04125, EC 2.1.2.10). Catalysed by glycine cleavage system T protein (aminomethyltransferase): gcvT (BT9727_3971).
3) Dihydrolipoylprotein <=> Lipoylprotein. Dihydrolipoylprotein + NAD+ <=> Lipoylprotein + NADH + H+ (R03815, EC 1.8.1.4). Catalysed by dihydrolipoyl dehydrogenase: acoL, pdhD, bfmbC.
4) From the substrate of step 2: Glycine + Tetrahydrofolate <=> Ammonia + 5,10-Methylenetetrahydrofolate. Glycine + Tetrahydrofolate + NAD+ <=> 5,10-Methylenetetrahydrofolate + Ammonia + CO2 + NADH + H+ (R01221, EC 1.4.1.27). Catalysed by glycine cleavage system P protein (glycine dehydrogenase) subunit 1: BT9727_3970; glycine cleavage system P protein (glycine dehydrogenase) subunit 2: BT9727_3969; dihydrolipoyl dehydrogenase: acoL, pdhD, bfmbC; glycine cleavage system T protein (aminomethyltransferase): gcvT; glycine cleavage system H protein: gcvH (BT9727_4700).

Leucine biosynthesis, 2-oxoisovalerate => 2-oxoisocaproate (module M00432, complete in this genome)
1) 3-Methyl-2-oxobutanoic acid + Acetyl-CoA <=> alpha-Isopropylmalate. alpha-Isopropylmalate + CoA <=> Acetyl-CoA + 3-Methyl-2-oxobutanoic acid + H2O (R01213, EC 2.3.3.13). Catalysed by 2-isopropylmalate synthase: leuA (BT9727_1284).
2) alpha-Isopropylmalate => (2R,3S)-3-Isopropylmalate. alpha-Isopropylmalate <=> 2-Isopropylmaleate + H2O (R03968, EC 4.2.1.33). Catalysed by 3-isopropylmalate/(R)-2-methylmalate dehydratase large subunit: leuC (BT9727_1286); 3-isopropylmalate/(R)-2-methylmalate dehydratase small subunit: leuD (BT9727_1287). Then: (2R,3S)-3-Isopropylmalate <=> 2-Isopropylmaleate + H2O (R04001, EC 4.2.1.33). Catalysed by 3-isopropylmalate/(R)-2-methylmalate dehydratase large subunit: leuC; 3-isopropylmalate/(R)-2-methylmalate dehydratase small subunit: leuD.
3) (2R,3S)-3-Isopropylmalate <=> 4-Methyl-2-oxopentanoate. (2R,3S)-3-Isopropylmalate + NAD+ <=> (2S)-2-Isopropyl-3-oxosuccinate + NADH + H+ (R04426, EC 1.1.1.85). Catalysed by 3-isopropylmalate dehydrogenase: leuB (BT9727_1285). Then: 4-Methyl-2-oxopentanoate + CO2 <=> (2S)-2-Isopropyl-3-oxosuccinate (R01652). Non-enzymatic.

Fatty acid biosynthesis, initiation (module M00082, complete in this genome)
1) Acetyl-CoA <=> Malonyl-CoA. ATP + Acetyl-CoA + HCO3- <=> ADP + Orthophosphate + Malonyl-CoA (R00742, EC 6.4.1.2). Catalysed by acetyl-CoA carboxylase, biotin carboxylase subunit: pcc (BT9727_2328), accC (BT9727_3926); acetyl-CoA carboxylase carboxyl transferase subunit alpha: accA (BT9727_4329); acetyl-CoA carboxylase carboxyl transferase subunit beta: accD (BT9727_4330); acetyl-CoA carboxylase biotin carboxyl carrier protein: accB (BT9727_2329), accB (BT9727_3927).
2) Malonyl-CoA <=> Malonyl-[acyl-carrier protein]. Malonyl-CoA + Acyl-carrier protein <=> CoA + Malonyl-[acyl-carrier protein] (R01626, EC 2.3.1.39). Catalysed by [acyl-carrier-protein] S-malonyltransferase: fabD (BT9727_3593).
3) From the substrate of step 1: Acetyl-CoA <=> Acetyl-[acyl-carrier protein]. Reaction R01624. No gene is listed for this step.
